Cardiolipin Biosynthesis CL(18:1(9Z)/20:5(5Z,8Z,11Z,14Z,17Z)/18:4(6Z,9Z,12Z,15Z)/18:0) (SMP0654707)

Organism: Rattus norvegicus
Category: Metabolite Pathway / Metabolic
Propagated by homology from S

Description
Cardiolipin (CL) is an important component of the inner mitochondrial membrane where it constitutes about 20% of the total lipid composition. It is essential for the optimal function of numerous enzymes that are involved in mitochondrial energy metabolism (Wikipedia). Cardiolipin biosynthesis occurs mainly in the mitochondria, but there also exists an alternative synthesis route for CDP-diacylglycerol that takes place in the endoplasmic reticulum. This second route may supplement this pathway. All membrane-localized enzymes are coloured dark green in the image. First, dihydroxyacetone phosphate (or glycerone phosphate) from glycolysis is used by the cytosolic enzyme glycerol-3-phosphate dehydrogenase [NAD(+)] to synthesize sn-glycerol 3-phosphate. Second, the mitochondrial outer membrane enzyme glycerol-3-phosphate acyltransferase esterifies an acyl-group to the sn-1 position of sn-glycerol 3-phosphate to form 1-acyl-sn-glycerol 3-phosphate (lysophosphatidic acid or LPA). Third, the enzyme 1-acyl-sn-glycerol-3-phosphate acyltransferase converts LPA into phosphatidic acid (PA or 1,2-diacyl-sn-glycerol 3-phosphate) by esterifying an acyl-group to the sn-2 position of the glycerol backbone. PA is then transferred to the inner mitochondrial membrane to continue cardiolipin synthesis. Fourth, magnesium-dependent phosphatidate cytidylyltransferase catalyzes the conversion of PA into CDP-diacylglycerol. Fifth, CDP-diacylglycerol--glycerol-3-phosphate 3-phosphatidyltransferase synthesizes phosphatidylglycerophosphate (PGP). Sixth, phosphatidylglycerophosphatase and protein-tyrosine phosphatase dephosphorylates PGP to form phosphatidylglycerol (PG). Last, cardiolipin synthase catalyzes the synthesis of cardiolipin by transferring a phosphatidyl group from a second CDP-diacylglycerol to PG. It requires a divalent metal cation cofactor.

References
PMID 15057822, PMID 22673903, PMID 15489334, PMID 15632090